Mannan Metabolism in an organism or community that the file does not name
Subsystem of NP_bin_17_pep (JianfengLiu1/Biohydrogen_GEMs_iMeta), a genome-scale metabolic model of an organism or community that the file does not name. It holds 4 reactions and 2 genes.
The model file names no subsystems; reactions are grouped by the subsystem or pathway that their identifiers have in BiGG, VMH, KEGG or MetaCyc, so a group may be only a fragment of its pathway.

- Galactomannan(n=4 repeat units mannose, alpha-1,4 man) + 3 H2O => D-Galactose + 3 D-Mannose in the cytosol. Hydrolysis of galactomannan, encoded by NP_bin_17_GM000800 and NP_bin_17_GM001307.
- Galactomannan(n=6 repeat units mannose, alpha-1,4 man) + 5 H2O => 2 D-Galactose + 4 D-Mannose in the cytosol. Hydrolysis of galactomannan, encoded by NP_bin_17_GM000800 and NP_bin_17_GM001307.
- Glucomannan (n=4 repeat units, glc beta-1,4 man) + 3 H2O => D-Glucose + 3 D-Mannose in the cytosol. Hydrolysis of glucomannan, encoded by NP_bin_17_GM000800 and NP_bin_17_GM001307.
- Glucomannan (n=6 repeat units, glc beta-1,4 man) + 5 H2O => 2 D-Glucose + 4 D-Mannose in the cytosol. Hydrolysis of glucomannan, encoded by NP_bin_17_GM000800 and NP_bin_17_GM001307.